Quorum sensing - Vibrio sp. STUT-A16
KEGG pathway vis02024
Organism: Vibrio sp. STUT-A16 (Prokaryotes > Bacteria > other Gammaproteobacteria > Vibrio)
Projected from a reference pathway through KEGG orthologs, so not all of it need apply to this organism.
Only part of this genome's gene assignments is listed here.
Class: Cellular Processes > Cellular community - prokaryotes

Quorum sensing (QS) is a regulatory system that allows bacteria to share information about cell density and adjust gene expression accordingly. All QS bacteria produce and release chemical signal molecules called autoinducers (AIs) that increase in concentration as a function of cell density. The most commonly studied AIs belong to one of the following three categories: acylated homoserine lactones, also referred to as AI-1, used by Gram-negative bacteria; peptide signals, used by Gram-positive bacteria; and AI-2, used by both Gram-negative and Gram-positive bacteria. QS can be divided into at least 4 steps: production of AIs by the bacterial cell; release of AIs, either actively or passively, into the surrounding environment; recognition of AIs by specific receptors; and leading to changes in gene regulation once they exceed a threshold concentration. The processes controlled by QS include virulence, competence, conjugation, antibiotic production, motility, sporulation, and biofilm formation.

Interactions and regulation (reference wiring, genes placed by orthology):
* The complex of luxQ + luxP activates luxU by phosphorylation.
* luxU activates luxO by phosphorylation.

Genes:
* trpE (VspSTUT16_11270): anthranilate synthase component I [K01657; EC 4.1.3.27]
* trpG (VspSTUT16_11260): anthranilate synthase component II [K01658; EC 4.1.3.27]
* VspSTUT16_11200: long-chain-fatty-acid--CoA ligase [K01897; EC 6.2.1.3]
* VspSTUT16_34310: AMP-dependent synthetase [K01897; EC 6.2.1.3]
* VspSTUT16_18200: permease [K02054]
* secA (VspSTUT16_26440): preprotein translocase subunit SecA [K03070; EC 7.4.2.8]
* secB (VspSTUT16_02120): preprotein translocase subunit SecB [K03071]
* secE (VspSTUT16_01310): preprotein translocase subunit SecE [K03073]
* secG (VspSTUT16_05660): preprotein translocase subunit SecG [K03075]
* secY (VspSTUT16_28010): preprotein translocase subunit SecY [K03076]
* ffh (VspSTUT16_04960): signal recognition particle subunit SRP54 [K03106; EC 3.6.5.4]
* ftsY (VspSTUT16_00860): fused signal recognition particle receptor [K03110]
* yajC (VspSTUT16_25230): preprotein translocase subunit YajC [K03210]
* yidC (VspSTUT16_31240): YidC/Oxa1 family membrane protein insertase [K03217]
* hfq (VspSTUT16_02250): host factor-I protein [K03666]
* VspSTUT16_03030: transcriptional repressor [K09823]
* VspSTUT16_18150: peptide ABC transporter ATP-binding protein [K10823]
* VspSTUT16_37130: ABC transporter ATP-binding protein [K10823]
* luxQ (VspSTUT16_35300): two-component system, autoinducer 2 sensor kinase/phosphatase LuxQ [K10909; EC 2.7.13.3, 3.1.3.-]
* luxP (VspSTUT16_35310): autoinducer 2-binding periplasmic protein LuxP [K10910]
* luxU (VspSTUT16_09930): two-component system, phosphorelay protein LuxU [K10911]
* luxO (VspSTUT16_09920): two-component system, repressor protein LuxO [K10912]
* opaM (VspSTUT16_11180): acyl homoserine lactone synthase [K13062; EC 2.3.1.184]
* VspSTUT16_45060: alkaline serine protease [K14645; EC 3.4.21.-]
* VspSTUT16_18130: peptide ABC transporter permease [K15582]
